A KEGG organism pathway
Organism: Treponema sp. OMZ 803 (Prokaryotes > Bacteria > Spirochaetota > Treponema)
The steps and any description are KEGG's general ones. This genome's genes are matched to them by orthology.
Only part of this genome's gene assignments is listed here.

Genes:
* ABH09_07775: AMP-binding protein [K01897; EC 6.2.1.3]
* secA (ABH09_01635): preprotein translocase subunit SecA [K03070; EC 7.4.2.8]
* secE (ABH09_09430): preprotein translocase subunit SecE [K03073]
* secG (ABH09_03090): preprotein translocase subunit SecG [K03075]
* secY (ABH09_11310): preprotein translocase subunit SecY [K03076]
* ffh (ABH09_02185): signal recognition particle subunit SRP54 [K03106; EC 3.6.5.4]
* ftsY (ABH09_06095): fused signal recognition particle receptor [K03110]
* yajC (ABH09_02160): preprotein translocase subunit YajC [K03210]
* yidC (ABH09_02140): YidC/Oxa1 family membrane protein insertase [K03217]
* ABH09_03560: ATP-binding cassette domain-containing protein [K10823]
* ABH09_08455: peptide ABC transporter substrate-binding protein [K15580]
* oppB (ABH09_03545): oligopeptide transport system permease protein [K15581]
* tadA (ABH09_04530): type IV secretion system protein TrbB [K20527; EC 7.4.2.8]

The pathway described above: Quorum sensing - Treponema sp. OMZ 803
KEGG pathway trp02024
Class: Cellular Processes > Cellular community - prokaryotes
